One subsystem of Path2Models BMID000000140871, a genome-scale metabolic model of Archaeoglobus fulgidus (strain ATCC 49558 / VC-16 / DSM 4304 / JCM 9628 / NBRC 100126): 10 reactions and 10 genes.
The model assigns no subsystems; reactions are grouped by the KEGG pathway of their KEGG reaction, so a group may be only a fragment of its pathway. Arrows are two-way because the pipeline did not curate directions.

reaction | equation | compartment | EC | gene rule | PMID
ATP:sulfate adenylyltransferase | H(+) + ATP + sulfate <-> diphosphate(3-) + adenosine 5'-phosphosulfate | intracellular | 2.7.7.4 | sat [AF1667] or MetaCyc_GJBC_1701_MONOMER | -
ATP:adenylylsulfate 3'-phosphotransferase | H(+) + 3'-phosphoadenosine-5'-phosphosulfate + ADP <-> adenosine 5'-phosphosulfate + ATP | intracellular | 2.7.1.25 | cysC [AF0288] or MetaCyc_GJBC_296_MONOMER | -
AMP,sulfite:acceptor oxidoreductase (adenosine-5'-phosphosulfate-forming) | H(+) + AMP + HSO(3)(-) + FAD <-> adenosine 5'-phosphosulfate + FADH2 | intracellular | 1.8.99.2 | aprB [AF1669] or aprA [AF1670] | -
3'-Phospho-5'-adenylyl sulfate 3'-phosphohydrolase | H2O + 3'-phosphoadenosine-5'-phosphosulfate <-> adenosine 5'-phosphosulfate + phosphate | intracellular | 3.1.3.7 | cysC [AF0288] | -
ADP:sulfate adenylyltransferase | H(+) + sulfate + ADP <-> adenosine 5'-phosphosulfate + phosphate | intracellular | 2.7.7.5 | sat [AF1667] | -
Adenylylsulfate sulfohydrolase | H2O + adenosine 5'-phosphosulfate <-> 2 H(+) + AMP + sulfate | intracellular | 3.6.2.1 | sat [AF1667] | -
hydrogen-sulfide:acceptor oxidoreductase | 3 H2O + hydrogen sulfide + an oxidized electron acceptor <-> 6 H(+) + AH2 + HSO(3)(-) | intracellular | 1.8.99.1 | MetaCyc_GJBC_434_MONOMER or MetaCyc_GJBC_435_MONOMER or MetaCyc_GJBC_436_MONOMER or MetaCyc_GJBC_2275_MONOMER | -
hydrogen-sulfide:NADP+ oxidoreductase | 3 H2O + 3 NADP(+) + hydrogen sulfide <-> 3 H(+) + 3 NADPH + HSO(3)(-) | intracellular | 1.8.1.2, 1.8.2.2 | MetaCyc_GJBC_434_MONOMER or MetaCyc_GJBC_435_MONOMER or MetaCyc_GJBC_436_MONOMER or MetaCyc_GJBC_2275_MONOMER | -
adenosine 3',5'-bisphosphate,sulfite:oxidized-thioredoxin oxidoreductase (3'-phosphoadenosine-5'-phosphosulfate -forming) | H(+) + thioredoxin disulfide + adenosine 3',5'-bisphosphate + HSO(3)(-) <-> thioredoxin + 3'-phosphoadenosine-5'-phosphosulfate | intracellular | 1.8.4.8 | MetaCyc_GJBC_434_MONOMER or MetaCyc_GJBC_435_MONOMER or MetaCyc_GJBC_436_MONOMER or MetaCyc_GJBC_2275_MONOMER | -
Hydrogen-sulfide:ferredoxin oxidoreductase | 8 H(+) + 3 reduced ferredoxin + HSO(3)(-) <-> 3 oxidized ferredoxin + 3 H2O + hydrogen sulfide | intracellular | 1.8.7.1 | MetaCyc_GJBC_434_MONOMER or MetaCyc_GJBC_435_MONOMER or MetaCyc_GJBC_436_MONOMER or MetaCyc_GJBC_2275_MONOMER | -

Subsystem: Sulfur metabolism